Folate metabolism in Fusobacterium nucleatum subsp. vincentii 3_1_36A2
Subsystem of AGORA 1.03 Fusobacterium nucleatum subsp. vincentii 3_1_36A2, a genome-scale metabolic model of Fusobacterium nucleatum subsp. vincentii 3_1_36A2. It holds 28 reactions and 17 genes.

- chorismate + L-glutamine → 4-amino-4-deoxychorismate + L-glutamate(1-) in the cytosol. 4-amino-4-deoxychorismate synthase (EC 2.6.1.85), encoded by 68766.4.peg.1989 or 68766.4.peg.1990 or 68766.4.peg.489.
- 4-amino-4-deoxychorismate → 4-Aminobenzoate + H+ + pyruvate in the cytosol. 4-aminobenzoate synthase (EC 4.1.3.38), encoded by 68766.4.peg.1988.
- 2-Amino-4-hydroxy-6-hydroxymethyl-7,8-dihydropteridine + 4-Aminobenzoate → Dihydropteroate + H2O in the cytosol. dihydropteroate synthase, encoded by 68766.4.peg.59.
- ATP + Dihydropteroate + L-glutamate(1-) → ADP + 7,8-Dihydrofolate + H+ + phosphate in the cytosol. dihydrofolate synthase (EC 6.3.2.12, 6.3.2.17), encoded by 68766.4.peg.1118 and 68766.4.peg.1118.
- 7,8-Dihydrofolate + NADP+ ⇌ Folate + NADPH in the cytosol. dihydrofolate reductase, encoded by 68766.4.peg.507.
- 7,8-Dihydrofolate + H+ + NADPH ⇌ NADP+ + 5,6,7,8-Tetrahydrofolate in the cytosol. Dihydrofolate Reductase (EC 1.5.1.3), encoded by 68766.4.peg.507.
- ATP + 4 L-glutamate(1-) + 5,6,7,8-Tetrahydrofolate → pentaglutamyl folate (THF) + ADP + 3 H2O + H+ + phosphate in the cytosol. Folylpolyglutamate Synthetase, encoded by 68766.4.peg.1062.
- ATP + L-glutamate(1-) + 5,6,7,8-Tetrahydrofolate → ADP + H+ + phosphate + Tetrahydrofolyl-[Glu](2) in the cytosol. TetrahydrofolateL-glutamate gamma-ligase (ADP-forming) (EC 6.3.2.17), encoded by 68766.4.peg.1118 and 68766.4.peg.1118.
- ATP + Formate + 5,6,7,8-Tetrahydrofolate → 10-Formyltetrahydrofolate + ADP + phosphate in the cytosol. Formate-Tetrahydrofolate Ligase, encoded by 68766.4.peg.47.
- 10-Formyltetrahydrofolate + ATP + 4 L-glutamate(1-) → 10-formyltetrahydrofolate-[Glu](5) + ADP + 3 H2O + H+ + phosphate in the cytosol. Folylpolyglutamate Synthetase (10Fthf), encoded by 68766.4.peg.1118 and 68766.4.peg.1118.
- H2O + 5,10-Methenyltetrahydrofolate ⇌ 10-Formyltetrahydrofolate + H+ in the cytosol. Methenyltetrahydrofolate Cyclohydrolase (EC 1.5.1.15, 3.5.4.9), encoded by (68766.4.peg.1844 and 68766.4.peg.1844) or 68766.4.peg.47.
- 5-Formiminotetrahydrofolate + L-glutamate(1-) ⇌ N-Formimidoyl-L-glutamate + H+ + 5,6,7,8-Tetrahydrofolate in the cytosol. Glutamate formiminotransferase (EC 2.1.2.5) @ Glutamate formyltransferase, encoded by 68766.4.peg.863.
- 4-Aminobenzoate + 6-hydroxymethyl-dihydropterin pyrophosphate → Dihydropteroate + Diphosphate in the cytosol. dihydropteroate synthase (EC 2.5.1.15), encoded by 68766.4.peg.1839.
- 2-Amino-4-hydroxy-6-hydroxymethyl-7,8-dihydropteridine diphosphate + 4-Aminobenzoate → Dihydropteroate + Diphosphate in the cytosol. dihydropteroate synthase (EC 2.5.1.15), encoded by 68766.4.peg.59.
- 7,8-dihydroneopterin 3-triphosphate(4-) + 3 H2O → Dihydroneopterin + 2 H+ + 3 phosphate in the cytosol. alkaline phosphatase (Dihydroneopterin) (EC 3.1.3.1), no gene assigned.
- Dihydroneopterin → 2-Amino-4-hydroxy-6-hydroxymethyl-7,8-dihydropteridine + glycolaldehyde in the cytosol. dihydroneopterin aldolase, encoded by 68766.4.peg.58.
- 2-Amino-4-hydroxy-6-hydroxymethyl-7,8-dihydropteridine + ATP → 2-Amino-4-hydroxy-6-hydroxymethyl-7,8-dihydropteridine diphosphate + AMP + H+ in the cytosol. 2-amino-4-hydroxy-6-hydroxymethyldihydropteridine diphosphokinase, encoded by 68766.4.peg.58.
- Dihydroneopterin → 6-hydroxymethyl dihydropterin + glycolaldehyde in the cytosol. dihydroneopterin aldolase, encoded by 68766.4.peg.1840.
- 6-hydroxymethyl dihydropterin + ATP → 6-hydroxymethyl-dihydropterin pyrophosphate + AMP + H+ in the cytosol. 6-hydroxymethyl-dihydropterin pyrophosphokinase (EC 2.7.6.3), encoded by 68766.4.peg.1840.
- meso-2,6-Diaminoheptanedioate + H2O + NADP+ ⇌ H+ + L-2-Amino-6-oxopimelate + NADPH + Ammonium in the cytosol. Meso-diaminopimelate D-dehydrogenase, no gene assigned.
- 5-Formiminotetrahydrofolate + 2 H+ ⇌ 5,10-Methenyltetrahydrofolate + Ammonium in the cytosol. Formiminotetrahydrofolate Cyclodeaminase (Ec 4.3.1.4), encoded by 68766.4.peg.861.
- 5,10-Methylenetetrahydrofolate + NADP+ ⇌ 5,10-Methenyltetrahydrofolate + NADPH in the cytosol. Methylenetetrahydrofolate Dehydrogenase (NADP) (EC 1.5.1.5), encoded by 68766.4.peg.1844 and 68766.4.peg.1844.
- 5,10-Methylenetetrahydrofolate + NAD+ ⇌ 5,10-Methenyltetrahydrofolate + NADH in the cytosol. Methylenetetrahydrofolate Dehydrogenase (NAD) (EC 1.5.1.15), no gene assigned.
- 5-formyltetrahydrofolate(2-) + ATP → ADP + 5,10-Methenyltetrahydrofolate + phosphate in the cytosol. 5-Formethyltetrahydrofolate Cyclo-Ligase (EC 6.3.3.2), encoded by 68766.4.peg.1007.
- GTP + H2O → Formamidopyrimidine nucleoside triphosphate in the cytosol. GTP 7, 8-8, 9-Dihydrolase (EC 3.5.4.16), encoded by 68766.4.peg.57.
- Formamidopyrimidine nucleoside triphosphate + H2O → 2,5-Diaminopyrimidine nucleoside triphosphate + Formate + H+ in the cytosol. Formamidopyrimidine Nucleoside Triphosphate 7, 8-8, 9-Dihydrolase (EC 3.5.4.16), encoded by 68766.4.peg.57.
- 2,5-Diaminopyrimidine nucleoside triphosphate → 2,5-Diamino-6-(5-triphosphoryl-3,4-trihydroxy-2-oxopentyl)- amino-4-oxopyrimidine in the cytosol. GTP 7, 8-8, 9-Dihydrolase (EC 3.5.4.16), encoded by 68766.4.peg.57.
- 7,8-dihydroneopterin 3-triphosphate(4-) + H2O → 2,5-Diamino-6-(5-triphosphoryl-3,4-trihydroxy-2-oxopentyl)- amino-4-oxopyrimidine in the cytosol. 2-Amino-4-Hydroxy-6- (Erythro-1, 2, 3-Trihydroxypropyl) Dihydropteridine Triphosphate 7, 8-8, 9-Dihydrolase (EC 3.5.4.16), encoded by 68766.4.peg.57.

Genes: 68766.4.peg.1988, 68766.4.peg.1989, 68766.4.peg.1990, 68766.4.peg.489, 68766.4.peg.507, 68766.4.peg.1118, 68766.4.peg.58, 68766.4.peg.1840, 68766.4.peg.59, 68766.4.peg.1839, 68766.4.peg.861, 68766.4.peg.1062, 68766.4.peg.1007, 68766.4.peg.47, 68766.4.peg.863, 68766.4.peg.1844, 68766.4.peg.57